Generated from BioCyc Pathway/Genome Database (djinnome/ecol316435-wgscyc): allantoin degradation IV (anaerobic)
Organism: an organism or community that the file does not name
3 reactions.
The model file names no subsystems; reactions are grouped by the subsystem or pathway that their identifiers have in BiGG, VMH, KEGG or MetaCyc, so a group may be only a fragment of its pathway.

- S-(-)-ureidoglycolate: C3H5N2O4 + NAD(P)+: -> oxalurate: C3H3N2O4 + NAD(P)H: + H+: H in the CCO-CYTOSOL. (S)-Ureidoglycolate:NAD+ oxidoreductase, no gene assigned.
- phosphate: HO4P + oxalurate: C3H3N2O4 -> oxamate: C2H2NO3 + carbamoyl-phosphate: CH2NO5P in the CCO-CYTOSOL. Carbamoyl-phosphate:oxamate carbamoyltransferase, no gene assigned.
- S-(-)-ureidoglycolate: C3H5N2O4 + NAD+: C21H26N7O14P2 -> oxalurate: C3H3N2O4 + NADH: C21H27N7O14P2 + H+: H in the CCO-CYTOSOL. (S)-Ureidoglycolate:NAD+ oxidoreductase, no gene assigned.